Vitamin A metabolism in Lactobacillus plantarum subsp plantarum ST III
Subsystem of AGORA2 Lactobacillus plantarum subsp plantarum ST III, a genome-scale metabolic model of Lactobacillus plantarum subsp plantarum ST III, version 2.01. It holds 4 reactions and 14 genes.
Reactions are grouped by the subsystem they have in other AGORA2 strains.

reaction | equation | compartment | EC | gene rule | PMID
RDH1: Retinol Dehydrogenase (All-Trans) | NAD+ + All-trans-Retinol <-> H+ + NADH + All-trans-Retinal | cytoplasm | 1.1.1.1, 1.1.1.105 | LPST_RS01380 or C7M33_RS01395 or LPST_RS12595 or WP_003640400.1 or WP_003640388.1 or WP_013355101.1 or LPST_RS15000 or C7M33_RS09815 or LPST_RS06680 or WP_033099008.1 or LPST_RS11855 | -
RETI1: Retinol Isomerase (11-Cis) | All-trans-Retinol <-> 11-cis-retinol | cytoplasm | 5.2.1.7 | tpiA | -
HMR_6671: Long-Chain-Alcohol O-Fatty-Acyltransferase | Palmitoyl-CoA (n-C16:0CoA) + 11-cis-retinol <-> 11-Cis-Retinyl-Palmitate + CoA | cytoplasm | 2.3.1.75, 2.3.1.76, 2.3.1.135 | LPST_RS03130 or pta | -
RTNLAT: Acyl-CoA:retinol O-acyltransferase | Acyl coenzyme A + All-trans-Retinol <-> Retinyl Ester + CoA + H+ | cytoplasm | - | pta or LPST_RS03130 | -

Genes: LPST_RS03130, pta, LPST_RS01380, C7M33_RS01395, LPST_RS12595, WP_003640400.1, WP_003640388.1, WP_013355101.1, LPST_RS15000, C7M33_RS09815, LPST_RS06680, WP_033099008.1, LPST_RS11855, tpiA